AGORA2 Streptococcus mutans G123: Glutamate metabolism
Organism: Streptococcus mutans G123
8 reactions and 13 genes.

1. D-Glutamate hydro-lyase (cyclizing) (GLUHL)
   D-Glutamate <=> 5-Oxo-D-proline + H2O  (cytosol)
   Genes: SMU61_RS03445 or pheA [WP_002264791.1]

2. glutamate racemase (GLUR), EC 5.1.1.3
   D-Glutamate <=> L-glutamate  (cytosol)
   Genes: 857134.3.524.peg

3. L-Alanine Transaminase (ALATA_L), EC 2.6.1.2
   2-Oxoglutarate + L-alanine <=> L-glutamate + Pyruvate  (cytosol)
   Genes: 857134.3.800.peg

4. ATP:L-glutamate 1-phosphotransferase (G1PT)
   ATP + L-glutamate + H+ <=> ADP + L-Glutamyl 1-phosphate  (cytosol)
   Genes: SMU61_RS03560 or WP_002262488.1

5. Glutamine Synthetase (GLNS), EC 6.3.1.2
   ATP + L-glutamate + Ammonium => ADP + L-glutamine + H+ + phosphate  (cytosol)
   Genes: 857134.3.1212_18.peg

6. L-Glutamate:NADP+ oxidoreductase (transaminating) (GLUOX), EC 1.4.1.13
   2 L-glutamate + NADP+ <=> 2-Oxoglutarate + L-glutamine + H+ + NADPH  (cytosol)
   Genes: (SMU61_RS03535 or SMU61_RS00650 or SMU61_RS03540) and unknown gene

7. glutamate dehydrogenase (NADP) (GLUDy), EC 1.4.1.4
   L-glutamate + H2O + NADP+ <=> 2-Oxoglutarate + H+ + NADPH + Ammonium  (cytosol)
   Genes: 857134.3.1822_8.peg

8. glutamate synthase (NADH2) (GLUSx), EC 1.4.1.13
   2-Oxoglutarate + L-glutamine + H+ + NADH => 2 L-glutamate + NAD+  (cytosol)
   Genes: 857134.3.1213_1.peg or 857134.3.1214_1.peg